Ascorbate and aldarate metabolism in Staphylococcus aureus (strain ECT-R 2)
Subsystem of Path2Models BMID000000142376, a genome-scale metabolic model of Staphylococcus aureus (strain ECT-R 2). It holds 1 reaction and 3 genes.
The model assigns no subsystems; reactions are grouped by the KEGG pathway of their KEGG reaction, so a group may be only a fragment of its pathway. Arrows are two-way because the pipeline did not curate directions.

reaction | equation | compartment | EC | gene rule | PMID
MNXR60472_i: R07671 | ascorbate + Protein N(pi)-phospho-L-histidine ⇌ Protein histidine + L-ascorbate-6-phosphate | intracellular | 2.7.1.69 | ECTR2_289 or ECTR2_290 or ECTR2_291 | -